Fatty acid degradation in Bacteroides fragilis (strain YCH46)
Subsystem of Path2Models BMID000000141159, a genome-scale metabolic model of Bacteroides fragilis (strain YCH46). It holds 2 reactions and 4 genes.
The model assigns no subsystems; reactions are grouped by the KEGG pathway of their KEGG reaction, so a group may be only a fragment of its pathway. Arrows are two-way because the pipeline did not curate directions.

- H(+) + NADH(2-) + aldehyde <=> NAD(+) + a primary alcohol in the intracellular. primary_alcohol:NAD+ oxidoreductase (EC 1.1.1.1, 1.1.1.71), encoded by BF1290. KEGG R00623, R07326.
- diphosphate(3-) + AMP + palmitoyl-CoA <=> palmitate + CoA + ATP in the intracellular. Palmitate:CoA ligase (AMP-forming) (EC 6.2.1.12, 6.2.1.3), encoded by BF0373 or BF1821 or BF3857. KEGG R01280.

Genes: BF1290, BF0373, BF1821, BF3857